Pentose and glucuronate interconversions in Bifidobacterium longum longum CCUG 52486
Subsystem of AGORA2 Bifidobacterium longum longum CCUG 52486, a genome-scale metabolic model of Bifidobacterium longum longum CCUG 52486, version 2.01. It holds 6 reactions and 6 genes.

reaction | equation | compartment | EC | gene rule | PMID
ABTOXy: L-arabinitol:NADP oxidoreductase | L-arabinitol + NADP+ <-> L-arabinose + H+ + NADPH | cytosol | 1.1.1.21 | 537937.5.peg.244 | -
ARAI: L-arabinose isomerase | L-arabinose <-> L-Ribulose | cytosol | 5.3.1.4 | 537937.5.peg.263 | -
RB5PE: L-ribulose-5-phosphate 3-epimerase | L-Ribulose 5-phosphate <-> L-Xylulose 5-phosphate | cytosol | 5.1.3.22, 5.-.-.- | 537937.5.885_38.peg | -
RBP4E: L-ribulose-phosphate 4-epimerase | L-Ribulose 5-phosphate <-> D-xylulose 5-phosphate(2-) | cytosol | 5.1.3.4 | 537937.5.peg.264 | -
UDPGDr: UDPglucoseNAD+ oxidoreductase | H2O + 2 NAD+ + UDPglucose <-> 3 H+ + 2 NADH + UDP-D-glucuronate | cytosol | 1.1.1.22 | 537937.5.peg.1681 | -
XYLI1: xylose isomerase | aldehydo-D-xylose <-> D-xylulose | cytosol | 5.3.1.5 | 537937.5.peg.1249 | -

Genes: 537937.5.peg.244, 537937.5.peg.263, 537937.5.885_38.peg, 537937.5.peg.264, 537937.5.peg.1681, 537937.5.peg.1249